One subsystem of gel_reference_model (margu2/iGEL604-GEM), a genome-scale metabolic model of an organism or community that the file does not name: 23 reactions and 12 genes.

1. pyruvate:pyruvate acetaldehydetransferase (decarboxylating);, EC 2.2.1.6
   CO2 + (S)-2-Acetolactate ⇌ 2 Pyruvate  (system)
   Genes: IB49_05185 or IB49_12360 or IB49_05180
   Note: Included by getKEGGModelForOrganism (without HMMs)

2. pyruvate:2-oxobutanoate acetaldehydetransferase (decarboxylating), EC 2.2.1.6
   Pyruvate + 2-Oxobutanoate ⇌ CO2 + (S)-2-Aceto-2-hydroxybutanoate  (system)
   Genes: IB49_05185 or IB49_12360 or IB49_05180
   Note: Included by getKEGGModelForOrganism (without HMMs)

3. (S)-2-Aceto-2-hydroxybutanoate:NADP+ oxidoreductase (isomerizing), EC 1.1.1.86, 5.4.99.3
   (S)-2-Aceto-2-hydroxybutanoate ⇌ (R)-3-Hydroxy-3-methyl-2-oxopentanoate  (system)
   Genes: IB49_05175
   Note: Included by getKEGGModelForOrganism (without HMMs)

4. (R)-2,3-Dihydroxy-3-methylpentanoate:NADP+ oxidoreductase (isomerizing), EC 1.1.1.86
   NADP+ + (R)-2,3-Dihydroxy-3-methylpentanoate ⇌ NADPH + H+ + (R)-3-Hydroxy-3-methyl-2-oxopentanoate  (system)
   Genes: IB49_05175
   Note: Included by getKEGGModelForOrganism (without HMMs)

5. L-threonine ammonia-lyase (2-oxobutanoate-forming), EC 4.3.1.19
   L-Threonine ⇌ Ammonia + 2-Oxobutanoate  (system)
   Genes: IB49_00900
   Note: Included by getKEGGModelForOrganism (without HMMs)

6. (2R,3S)-3-methylmalate:NAD+ oxidoreductase, EC 1.1.1.85
   NADH + CO2 + H+ + 2-Oxobutanoate ⇌ NAD+ + D-erythro-3-Methylmalate  (system)
   Genes: IB49_05165
   Note: Included by getKEGGModelForOrganism (without HMMs)

7. 2-methylmaleate hydratase;, EC 4.2.1.35
   H2O + 2-Methylmaleate ⇌ D-erythro-3-Methylmalate  (system)
   Genes: IB49_05160 or IB49_05155
   Note: Included by getKEGGModelForOrganism (without HMMs)

8. L-leucine:NAD+ oxidoreductase (deaminating), EC 1.4.1.9
   H2O + NAD+ + L-Leucine ⇌ NADH + Ammonia + H+ + 4-Methyl-2-oxopentanoate  (system)
   Genes: IB49_03695
   Note: Included by getKEGGModelForOrganism (without HMMs)

9. L-Leucine:2-oxoglutarate aminotransferase, EC 2.6.1.6, 2.6.1.42, 2.6.1.67
   2-Oxoglutarate + L-Leucine ⇌ L-Glutamate + 4-Methyl-2-oxopentanoate  (system)
   Genes: IB49_05190
   Note: Included by getKEGGModelForOrganism (without HMMs)

10. L-Valine:2-oxoglutarate aminotransferase, EC 2.6.1.6, 2.6.1.42
   2-Oxoglutarate + L-Valine ⇌ L-Glutamate + 3-Methyl-2-oxobutanoic acid  (system)
   Genes: IB49_05190
   Note: Included by getKEGGModelForOrganism (without HMMs)

11. L-Isoleucine:2-oxoglutarate aminotransferase, EC 2.6.1.42
   2-Oxoglutarate + L-Isoleucine ⇌ L-Glutamate + (S)-3-Methyl-2-oxopentanoic acid  (system)
   Genes: IB49_05190
   Note: Included by getKEGGModelForOrganism (without HMMs)

12. L-Isoleucine:NAD+ oxidoreductase(deaminating), EC 1.4.1.9
   H2O + NAD+ + L-Isoleucine ⇌ NADH + Ammonia + H+ + (S)-3-Methyl-2-oxopentanoic acid  (system)
   Genes: IB49_03695
   Note: Included by getKEGGModelForOrganism (without HMMs)

13. (R)-2,3-Dihydroxy-3-methylpentanoate hydro-lyase, EC 4.2.1.9
   (R)-2,3-Dihydroxy-3-methylpentanoate ⇌ H2O + (S)-3-Methyl-2-oxopentanoic acid  (system)
   Genes: IB49_02040
   Note: Included by getKEGGModelForOrganism (without HMMs)

14. acetyl-CoA:3-methyl-2-oxobutanoate C-acetyltransferase (thioester-hydrolysing, carboxymethyl-forming);, EC 2.3.3.13
   CoA + alpha-Isopropylmalate ⇌ H2O + Acetyl-CoA + 3-Methyl-2-oxobutanoic acid  (system)
   Genes: IB49_05170
   Note: Included by getKEGGModelForOrganism (without HMMs)

15. L-valine:NAD+ oxidoreductase(deaminating), EC 1.4.1.9, 1.4.1.23
   H2O + NAD+ + L-Valine ⇌ NADH + Ammonia + H+ + 3-Methyl-2-oxobutanoic acid  (system)
   Genes: IB49_03695
   Note: Included by getKEGGModelForOrganism (without HMMs)

16. (R)-2,3-Dihydroxy-3-methylbutanoate hydro-lyase, EC 4.2.1.9
   (R)-2,3-Dihydroxy-3-methylbutanoate ⇌ H2O + 3-Methyl-2-oxobutanoic acid  (system)
   Genes: IB49_02040
   Note: Included by getKEGGModelForOrganism (without HMMs)

17. 2-Oxo-4-methyl-3-carboxypentanoate decarboxylation, EC 1.1.1.85
   CO2 + 4-Methyl-2-oxopentanoate ⇌ (2S)-2-Isopropyl-3-oxosuccinate  (system)
   Note: Included by getKEGGModelForOrganism (without HMMs). Spontaneous reaction

18. (2R,3S)-3-isopropylmalate:NAD+ oxidoreductase, EC 1.1.1.85
   NAD+ + (2R,3S)-3-Isopropylmalate ⇌ NADH + H+ + (2S)-2-Isopropyl-3-oxosuccinate  (system)
   Genes: IB49_05165
   Note: Included by getKEGGModelForOrganism (without HMMs)

19. (R)-2-Methylmalate hydro-lyase (2-methylmaleate-forming), EC 4.2.1.35
   (R)-2-Methylmalate ⇌ H2O + 2-Methylmaleate  (system)
   Genes: IB49_05160 or IB49_05155
   Note: Included by getKEGGModelForOrganism (without HMMs)

20. 2-Isopropylmalate hydro-lyase, EC 4.2.1.33
   alpha-Isopropylmalate ⇌ H2O + 2-Isopropylmaleate  (system)
   Genes: IB49_05160 or IB49_05155
   Note: Included by getKEGGModelForOrganism (without HMMs)

21. 3-Isopropylmalate hydro-lyase, EC 4.2.1.33
   (2R,3S)-3-Isopropylmalate ⇌ H2O + 2-Isopropylmaleate  (system)
   Genes: IB49_05160 or IB49_05155
   Note: Included by getKEGGModelForOrganism (without HMMs)

22. (R)-2,3-Dihydroxy-3-methylbutanoate:NADP+ oxidoreductase (isomerizing), EC 1.1.1.86
   NADP+ + (R)-2,3-Dihydroxy-3-methylbutanoate ⇌ NADPH + H+ + 3-Hydroxy-3-methyl-2-oxobutanoic acid  (system)
   Genes: IB49_05175
   Note: Included by getKEGGModelForOrganism (without HMMs)

23. (S)-2-Acetolactate methylmutase, EC 1.1.1.86, 5.4.99.3
   (S)-2-Acetolactate ⇌ 3-Hydroxy-3-methyl-2-oxobutanoic acid  (system)
   Genes: IB49_05175
   Note: Included by getKEGGModelForOrganism (without HMMs)

Genes: IB49_05185, IB49_12360, IB49_05180, IB49_05165, IB49_00900, IB49_03695, IB49_05190, IB49_05170, IB49_05160, IB49_05155, IB49_05175, IB49_02040

Subsystem: Valine, leucine and isoleucine biosynthesis